One subsystem of blankName (saracardoso/Metabolic_Models), a genome-scale metabolic model of Homo sapiens: 63 reactions and 99 genes.

1. MAR06632, EC 1.1.1.300
   NADP+ + retinol → H+ + NADPH + retinal  (endoplasmic reticulum)
   Genes: RDH11 or DHRS9 or RDH8 or RDH10 or RDH12 or DHRS3

2. MAR06647, EC 1.2.1.36
   H2O + NAD+ + retinal → 2 H+ + NADH + retinoate  (endoplasmic reticulum)
   Genes: ALDH1A2 or ALDH1A1 Closed in the default model.

3. MAR06658, EC 1.14.14.1
   H+ + NADPH + O2 + retinoate → 18-hydroxy-all-trans-retinoate + H2O + NADP+  (endoplasmic reticulum)
   Genes: CYP3A43 or CYP2D6 or CYP3A5 or CYP2C18 or CYP2E1 or CYP2J2 or CYP19A1 or CYP1B1 or CYP2C9 or CYP2C8 or CYP1A1 or CYP1A2 or CYP4B1 or CYP2U1 or CYP3A4 or CYP3A7 or CYP2C19 or CYP2S1 or CYP4F11 or CYP4Z1 or CYP4F12 or CYP4X1 or CYP4F8 or CYP2B6 or CYP2F1 or CYP2A13 or CYP2A7 or CYP2A6
   Evidence: PMID 12091498, 10823918

4. MAR06660
   9-cis-retinoate ⇌ retinoate  (endoplasmic reticulum)
   Evidence: PMID 9647871

5. MAR06701, EC 1.14.-.-
   H+ + NADPH + O2 + retinoate → 4-hydroxy-all-trans-retinoate + H2O + NADP+  (endoplasmic reticulum)
   Genes: CYP26A1

6. MAR06703, EC 1.14.-.-
   4-hydroxy-all-trans-retinoate + H+ + NADPH + O2 → 4-oxo-all-trans-retinoate + 2 H2O + NADP+  (endoplasmic reticulum)
   Genes: CYP26B1

7. MAR08713, EC 2.4.1.17
   retinoate + UDP-glucuronate → retinoyl-glucuronide + UDP  (endoplasmic reticulum)
   Genes: UGT1A1 or UGT1A8 or UGT1A10

8. MAR06649, EC 1.14.14.1
   H+ + NADPH + O2 + retinal → 4-OH-retinal + H2O + NADP+  (endoplasmic reticulum)
   Genes: CYP1A2
   Evidence: PMID 9647871

9. MAR06650
   retinal → 9-cis-retinal  (endoplasmic reticulum)
   Genes: RBP2 or RBP1
   Evidence: PMID 9647871

10. MAR06652, EC 1.2.1.36
   9-cis-retinal + H2O + NAD+ → 9-cis-retinoate + 2 H+ + NADH  (endoplasmic reticulum)
   Genes: ALDH1A2 or ALDH1A1
   Evidence: PMID 11007799, 11279029, 10559215 Closed in the default model.

11. MAR06665, EC 1.14.-.-
   9-cis-retinoate + NADPH + O2 → 4-oxo-9-cis-retinoate + H+ + H2O + NADP+  (endoplasmic reticulum)
   Genes: CYP26B1
   Evidence: PMID 12091498, 10823918

12. MAR06669, EC 2.4.1.17
   4-oxo-9-cis-retinoate + UDP-glucuronate → 4-oxo-9-cis-retinoyl-beta-glucuronide + UDP  (endoplasmic reticulum)
   Genes: UGT2B10 or UGT2A3 or UGT2B28 or UGT3A1 or UGT2B4 or UGT1A6 or UGT3A2 or UGT2B7 or UGT2A1 or UGT2B15 or UGT2B17 or UGT2B11 or UGT1A5 or UGT1A9 or UGT1A1 or UGT1A8 or UGT1A10 or UGT1A3 or UGT1A7 or UGT1A4
   Evidence: PMID 8295481

13. MAR06654, EC 1.14.14.1
   9-cis-retinal + H+ + NADPH + O2 → 4-OH-9-cis-retinal + H2O + NADP+  (endoplasmic reticulum)
   Genes: CYP1A2
   Evidence: PMID 9647871

14. MAR06656, EC 1.14.14.1
   4-OH-9-cis-retinal + H+ + NADPH + O2 → 4-oxo-9-cis-retinal + 2 H2O + NADP+  (endoplasmic reticulum)
   Genes: CYP1A2

15. MAR06633, EC 1.1.1.1, 1.1.1.105
   NAD+ + retinol → H+ + NADH + retinal  (endoplasmic reticulum)
   Genes: HSD17B6 or RDH5 or ADHFE1 or SDR16C5 or ADH6 or ADH1A or ADH7 or ADH1B or ADH5 or ADH4 or ADH1C Closed in the default model.

16. MAR06636, EC 3.1.1.1, 3.1.1.3
   H2O + retinyl-ester → H+ + retinol + fatty acid pool  (cytosol)
   Genes: PNPLA4 or LIPE or PNPLA3 or LIPG or AADAC or DAGLA or RBP4 or CES5A or DAGLB or LIPC or CEL or CES3 or CES2 or PNLIP or PNPLA2 or LIPF or PNLIPRP1 or CES1 or PNLIPRP3 or PNLIPRP2 Closed in the default model.

17. MAR06630, EC 1.1.1.300
   NADP+ + retinol → H+ + NADPH + retinal  (cytosol)
   Genes: RDH11 or DHRS9 or RDH8 or RDH10 or RDH12 or DHRS3 Closed in the default model.

18. MAR06646, EC 1.2.1.36
   H2O + NAD+ + retinal → 2 H+ + NADH + retinoate  (cytosol)
   Genes: ALDH1A2 or ALDH1A1 Closed in the default model.

19. MAR06657, EC 1.14.14.1
   H+ + NADPH + O2 + retinoate → 18-hydroxy-all-trans-retinoate + H2O + NADP+  (cytosol)
   Genes: CYP3A43 or CYP2D6 or CYP3A5 or CYP2C18 or CYP2E1 or CYP2J2 or CYP19A1 or CYP1B1 or CYP2C9 or CYP2C8 or CYP1A1 or CYP1A2 or CYP4B1 or CYP2U1 or CYP3A4 or CYP3A7 or CYP2C19 or CYP2S1 or CYP4F11 or CYP4Z1 or CYP4F12 or CYP4X1 or CYP4F8 or CYP2B6 or CYP2F1 or CYP2A13 or CYP2A7 or CYP2A6
   Evidence: PMID 12091498, 10823918

20. MAR06661
   13-cis-retinoate ⇌ retinoate  (cytosol)
   Genes: GSTM1
   Evidence: PMID 9647871

21. MAR06700, EC 1.14.-.-
   H+ + NADPH + O2 + retinoate → 4-hydroxy-all-trans-retinoate + H2O + NADP+  (cytosol)
   Genes: CYP26A1

22. MAR06702, EC 1.14.-.-
   4-hydroxy-all-trans-retinoate + H+ + NADPH + O2 → 4-oxo-all-trans-retinoate + 2 H2O + NADP+  (cytosol)
   Genes: CYP26B1

23. MAR08698
   2 H+ + NADPH + retinoate → H2O + NADP+ + retinal  (cytosol) Closed in the default model.

24. MAR06648, EC 1.14.14.1
   H+ + NADPH + O2 + retinal → 4-OH-retinal + H2O + NADP+  (cytosol)
   Genes: CYP1A2
   Evidence: PMID 9647871

25. MAR06651
   retinal → 11-cis-retinal  (cytosol)
   Genes: RBP2 or RBP1 Closed in the default model.

26. MAR06638, EC 1.1.1.105
   11-cis-retinal + H+ + NADH → 11-cis-retinol + NAD+  (cytosol)
   Genes: HSD17B6 or RDH5 or RDH16 or RLBP1 or DHRS4 or SDR16C5 or DHRS4L2 or RBP3 Closed in the default model.

27. MAR08711
   11-cis-retinol ⇌ retinol  (cytosol)

28. MAR06631, EC 1.1.1.1, 1.1.1.105
   NAD+ + retinol → H+ + NADH + retinal  (cytosol)
   Genes: HSD17B6 or RDH5 or ADHFE1 or SDR16C5 or ADH6 or ADH1A or ADH7 or ADH1B or ADH5 or ADH4 or ADH1C Closed in the default model.

29. MAR06690
   APE + H+ + H2O ⇌ PE-LD pool + retinal  (cytosol)

30. MAR06691
   A2PE-H2 + H2O ⇌ APE + H+ + retinal  (cytosol)

31. MAR08702
   9-cis-retinal ⇌ retinal  (cytosol)

32. MAR06634, EC 1.14.-.-
   NADPH + O2 + retinol → 4-oxoretinol + H+ + H2O + NADP+  (cytosol)
   Genes: CYP26A1

33. MAR06641, EC 1.14.-.-
   H+ + NADPH + O2 + retinol → 4-hydroxyvitamin A1 + H2O + NADP+  (cytosol)
   Genes: CYP26B1
   Evidence: PMID 9581846

34. MAR06643
   retinol → 9-cis-retinol  (cytosol)
   Genes: RBP2 or RBP1

35. MAR06645
   retinol → 13-cis-retinol  (cytosol)
   Genes: RBP2 or RBP1

36. MAR08710, EC 1.1.1.315
   13-cis-retinal + H+ + NADH ⇌ 13-cis-retinol + NAD+  (cytosol)
   Genes: RDH5

37. MAR08709, EC 1.1.1.105
   11-cis-retinal + H+ + NADPH → 11-cis-retinol + NADP+  (cytosol)
   Genes: HSD17B6 or RDH5 or RDH16 or RLBP1 or DHRS4 or SDR16C5 or DHRS4L2 or RBP3 Closed in the default model.

38. MAR08700
   H+ + NADPH + O2 + retinoate → 4-hydroxyretinoic acid + H2O + NADP+  (cytosol)
   Genes: CYP2J2 or CYP2C9 or CYP2C8 Closed in the default model.

39. MAR06637, EC 3.1.1.64
   H2O + retinyl-ester → 11-cis-retinol + H+ + fatty acid pool  (cytosol)
   Genes: RPE65 Closed in the default model.

40. MAR06642, EC 1.14.-.-
   H+ + NADPH + O2 + retinol → 4-hydroxyvitamin A1 + H2O + NADP+  (endoplasmic reticulum)
   Genes: CYP26B1
   Evidence: PMID 9581846

41. MAR06644, EC 1.1.1.105
   9-cis-retinal + H+ + NADH → 9-cis-retinol + NAD+  (cytosol)
   Genes: HSD17B6 or RDH5 or RDH16 or RLBP1 or DHRS4 or SDR16C5 or DHRS4L2 or RBP3 Closed in the default model.

42. MAR06653, EC 1.14.14.1
   9-cis-retinal + H+ + NADPH + O2 → 4-OH-9-cis-retinal + H2O + NADP+  (cytosol)
   Genes: CYP1A2
   Evidence: PMID 9647871

43. MAR06655, EC 1.14.14.1
   4-OH-9-cis-retinal + H+ + NADPH + O2 → 4-oxo-9-cis-retinal + 2 H2O + NADP+  (cytosol)
   Genes: CYP1A2

44. MAR06659
   9-cis-retinoate → retinoate  (cytosol)
   Evidence: PMID 9647871 Closed in the default model.

45. MAR06664, EC 1.14.-.-
   9-cis-retinoate + NADPH + O2 → 4-oxo-9-cis-retinoate + H+ + H2O + NADP+  (cytosol)
   Genes: CYP26B1
   Evidence: PMID 12091498, 10823918

46. MAR06668, EC 2.4.1.17
   4-oxo-9-cis-retinoate + UDP-glucuronate ⇌ 4-oxo-9-cis-retinoyl-beta-glucuronide + UDP  (cytosol)
   Genes: UGT2B10 or UGT2A3 or UGT2B28 or UGT3A1 or UGT2B4 or UGT1A6 or UGT3A2 or UGT2B7 or UGT2A1 or UGT2B15 or UGT2B17 or UGT2B11 or UGT1A5 or UGT1A9 or UGT1A1 or UGT1A8 or UGT1A10 or UGT1A3 or UGT1A7 or UGT1A4
   Evidence: PMID 8295481

47. MAR06672
   13-cis-retinal → retinal  (cytosol)
   Evidence: PMID 9647871 Closed in the default model.

48. MAR06673
   13-cis-retinal → retinal  (endoplasmic reticulum)
   Evidence: PMID 9647871 Closed in the default model.

49. MAR06674, EC 1.2.1.36
   13-cis-retinal + H2O + NAD+ → 2 H+ + NADH + retinoate  (endoplasmic reticulum)
   Genes: ALDH1A2 or ALDH1A1
   Evidence: PMID 10559215 Closed in the default model.

50. MAR06675, EC 1.2.1.36
   13-cis-retinal + H2O + NAD+ ⇌ 13-cis-retinoate + 2 H+ + NADH  (cytosol)
   Genes: ALDH1A2 or ALDH1A1
   Evidence: PMID 10559215, 11007799

51. MAR06679, EC 2.4.1.17
   13-cis-retinoate + UDP-glucuronate → 13-cis-retinoyl-glucuronide + UDP  (cytosol)
   Genes: UGT2B10 or UGT2A3 or UGT2B28 or UGT3A1 or UGT2B4 or UGT1A6 or UGT3A2 or UGT2B7 or UGT2A1 or UGT2B15 or UGT2B17 or UGT2B11 or UGT1A5 or UGT1A9 or UGT1A1 or UGT1A8 or UGT1A10 or UGT1A3 or UGT1A7 or UGT1A4
   Evidence: PMID 10702251

52. MAR06687, EC 1.14.-.-
   13-cis-retinoate + H+ + NADPH + O2 → 5,8-epoxy-13-cis-retinoate + H2O + NADP+  (cytosol)
   Genes: CYP26B1
   Evidence: PMID 11221542

53. MAR06676, EC 1.2.1.36
   13-cis-retinal + H2O + NAD+ ⇌ 13-cis-retinoate + 2 H+ + NADH  (endoplasmic reticulum)
   Genes: ALDH1A2 or ALDH1A1
   Evidence: PMID 10559215, 11007799

54. MAR06662
   13-cis-retinoate → retinoate  (endoplasmic reticulum)
   Evidence: PMID 9647871 Closed in the default model.

55. MAR06680, EC 2.4.1.17
   13-cis-retinoate + UDP-glucuronate → 13-cis-retinoyl-beta-D-glucuronide + UDP  (endoplasmic reticulum)
   Genes: UGT2B10 or UGT2A3 or UGT2B28 or UGT3A1 or UGT2B4 or UGT1A6 or UGT3A2 or UGT2B7 or UGT2A1 or UGT2B15 or UGT2B17 or UGT2B11 or UGT1A5 or UGT1A9 or UGT1A1 or UGT1A8 or UGT1A10 or UGT1A3 or UGT1A7 or UGT1A4
   Evidence: PMID 10702251

56. MAR06682, EC 1.14.-.-
   13-cis-retinoate + H+ + NADPH + O2 → 4-oxo-13-cis-retinoate + H2O + NADP+  (endoplasmic reticulum)
   Genes: CYP26B1
   Evidence: PMID 12091498, 10823918

57. MAR08717, EC 2.4.1.17
   13-cis-retinoate + UDP-glucuronate → 13-cis-retinoyl-glucuronide + UDP  (endoplasmic reticulum)
   Genes: UGT1A1 or UGT1A8 or UGT1A10 Closed in the default model.

58. MAR06677, EC 1.14.-.-
   13-cis-retinal + H+ + NADPH + O2 → 4-OH-13-cis-retinal + H2O + NADP+  (cytosol)
   Genes: CYP26A1
   Evidence: PMID 9647871

59. MAR06678, EC 1.14.-.-
   13-cis-retinal + H+ + NADPH + O2 → 4-OH-13-cis-retinal + H2O + NADP+  (endoplasmic reticulum)
   Genes: CYP26A1
   Evidence: PMID 9647871

60. MAR06692
   A2PE-H2 + FAD ⇌ A2PE + FADH2  (cytosol)

61. MAR06693
   A2PE + H2O ⇌ H+ + N-retinylidene-N-retinylethanolamine + phosphatidate-LD-PE pool  (cytosol)

62. MAR08697, EC 3.1.6.14
   beta-carotene + O2 → 2 retinal  (cytosol)
   Genes: BCO1

63. MAR08699
   13-cis-retinal + H2O + NADP+ → 13-cis-retinoate + 2 H+ + NADPH  (cytosol) Closed in the default model.

Genes: RDH11, DHRS9, RDH8, RDH10, RDH12, DHRS3, HSD17B6, RDH5, ADHFE1, SDR16C5, ADH6, ADH1A, ADH7, ADH1B, ADH5, ADH4, ADH1C, CYP26A1, PNPLA4, LIPE, PNPLA3, LIPG, AADAC, DAGLA, RBP4, CES5A, DAGLB, LIPC, CEL, CES3, CES2, PNLIP, PNPLA2, LIPF, PNLIPRP1, CES1, PNLIPRP3, PNLIPRP2, RPE65, RDH16, RLBP1, DHRS4, DHRS4L2, RBP3, CYP26B1, RBP2, RBP1, ALDH1A2, ALDH1A1, CYP1A2, CYP3A43, CYP2D6, CYP3A5, CYP2C18, CYP2E1, CYP2J2, CYP19A1, CYP1B1, CYP2C9, CYP2C8, CYP1A1, CYP4B1, CYP2U1, CYP3A4, CYP3A7, CYP2C19, CYP2S1, CYP4F11, CYP4Z1, CYP4F12, CYP4X1, CYP4F8, CYP2B6, CYP2F1, CYP2A13, CYP2A7, CYP2A6, GSTM1, UGT2B10, UGT2A3, UGT2B28, UGT3A1, UGT2B4, UGT1A6, UGT3A2, UGT2B7, UGT2A1, UGT2B15, UGT2B17, UGT2B11, UGT1A5, UGT1A9, UGT1A1, UGT1A8, UGT1A10, UGT1A3, UGT1A7, UGT1A4, BCO1

Subsystem: Retinol metabolism